Reactions with no subsystem in Clostridioides difficile R20291
Subsystem of Clostridium difficile R20291 (csbl/Jenior_CdifficileGENRE_2021), a genome-scale metabolic model of Clostridioides difficile R20291. It holds 53 reactions and 24 genes.

- NADH + H+ + 2-Demethylmenaquinone 8 ⇌ NAD + 2-Demethylmenaquinol 8 in the cytosol. quinone reductase (EC 1.6.5.2, 1.6.5.3), encoded by 645463.3.peg.1805 or 645463.3.peg.2586.
- NADP + H+ + dTDP → NAD + TTP in the cytosol. NAD kinase (dTTP) (EC 2.7.1.23), encoded by 645463.3.peg.971.
- H2O + 4 ATP + dATP + 0.5 dGTP + 0.5 dCTP + TTP → 4 ADP + 4 Phosphate + PPi + DNA replication in the cytosol. DNA replication, no gene assigned.
- 0.2 Cell Wall polymer + 0.2 Cofactor Pool + 20 H2O + 20 ATP + 0.05 Lipid + 0.4 Protein biosynthesis + 0.05 DNA replication + 0.15 RNA transcription → 20 ADP + 20 Phosphate + Biomass in the cytosol. Biomass Reaction, no gene assigned.
- ADP + D-fructose-6-phosphate ⇌ AMP + 2 H+ + D-fructose-1,6-bisphosphate in the cytosol. ADP:D-fructose-6-phosphate 1-phosphotransferase (EC 2.7.1.146), encoded by 645463.3.peg.319.
- D-Glucose ⇌ D-Fructose in the cytosol. D-glucose aldose-ketose-isomerase (EC 5.3.1.5), encoded by 645463.3.peg.3063 or 645463.3.peg.3339.
- CTP + 1,2-dihexadecanoyl-sn-glycerol 3-phosphate ⇌ PPi + H+ + CDP-1,2-dihexadecanoylglycerol in the cytosol. CDP-diacylglycerol synthetase (n-C16:0) (EC 2.7.7.41), encoded by 645463.3.peg.2187.
- Glycerol-3-phosphate + CDP-1,2-dihexadecanoylglycerol ⇌ CMP + Phosphatidylglycerophosphate dihexadecanoyl in the cytosol. Phosphatidylglycerol synthase (n-C16:0) (EC 2.7.8.5), encoded by 645463.3.peg.1245.
- 0.005 Phosphatidylglycerol dioctadecanoyl + 0.005 Phosphatidylglycerophosphate ditetradecanoyl + 0.005 Phosphatidylglycerophosphate dihexadecanoyl + 0.005 Diglucosyl-1,2 dipalmitoylglycerol + 0.005 Diglucosyl-1,2 dimyristoylglycerol + 0.005 Monoglucosyl-1,2 dipalmitoylglycerol + 0.005 Monoglucosyl-1,2 dimyristoylglycerol → Lipid in the cytosol. Lipid composition, no gene assigned.
- CTP + 1,2-ditetradecanoyl-sn-glycerol 3-phosphate ⇌ PPi + H+ + CDP-1,2-ditetradecanoylglycerol in the cytosol. CDP-diacylglycerol synthetase (n-C14:0) (EC 2.7.7.41), encoded by 645463.3.peg.2187.
- Glycerol-3-phosphate + CDP-1,2-ditetradecanoylglycerol ⇌ CMP + Phosphatidylglycerophosphate ditetradecanoyl in the cytosol. Phosphatidylglycerol synthase (n-C14:0) (EC 2.7.8.5), encoded by 645463.3.peg.1245.
- Glycolate + 2-Demethylmenaquinone 8 → Glyoxalate + 2-Demethylmenaquinol 8 in the cytosol. Glycolate oxidase, encoded by 645463.3.peg.1077.
- ADP + Phosphate + H+ + Isovaleryl-CoA → ATP + CoA + Isovaleric acid in the cytosol. Phosphate butyryltransferase, encoded by 645463.3.peg.125. KEGG R011741.
- ADP + Phosphate + H+ + 2-Methylbutyryl-CoA → ATP + CoA + 2-Methylbutyrate in the cytosol. Phosphate butyryltransferase, encoded by 645463.3.peg.125. KEGG R011743.
- Butyryl-CoA + 4-Hydroxybutanoate ⇌ Butyrate + 4-Hydroxybutyryl-CoA in the cytosol. 4-hydroxybutyrate CoA transferase, encoded by 645463.3.peg.2376.
- H2O + 2 ATP + 0.5 GTP + 0.5 CTP + 0.5 UTP → 2 ADP + 2 Phosphate + PPi + RNA transcription in the cytosol. RNA transcription, no gene assigned.
- H2O + 4 ATP + Undecaprenyl-diphospho-N-acetylmuramoyl-(N-acetylglucosamine)-L-alanyl-gamma-D-glutamyl-L-lysyl-D-alanyl-D-alanine + Undecaprenyl-diphospho-N-acetylmuramoyl--N-acetylglucosamine-L-ala-D-glu-meso-2-6-diaminopimeloyl-D-ala-D-ala → 4 ADP + 4 Phosphate + 0.5 D-Alanine + Bactoprenyl diphosphate + generic peptidoglycan (mass) in the cytosol. Peptidoglycan synthesis, encoded by 645463.3.peg.2699.
- 0.05 Teichoic acid + 1.5 generic peptidoglycan (mass) → Cell Wall polymer in the cytosol. Cell wall biosynthesis, no gene assigned.
- H2O + Phosphatidylglycerol dioctadecanoyl ⇌ H+ + ocdca + 2-Acyl-sn-glycero-3-phosphoglycerol octadecanoyl in the cytosol. Phospholipase A1 (phosphatidylglycerol, n-C18:0) (periplasm) (EC 3.1.1.32), no gene assigned.
- H2O + 2-Acyl-sn-glycero-3-phosphoglycerol octadecanoyl ⇌ H+ + ocdca + Glycerophosphoglycerol in the cytosol. Lysophospholipase L2 (2-acylglycerophosphoglycerol, n-C18:0) (EC 3.1.1.5), encoded by 645463.3.peg.1569.
- 2 NADPH + 3 H+ + Malonyl-CoA + Palmitate ⇌ H2O + 2 NADP + CoA + CO2 + ocdca in the cytosol. fatty acid synthase (n-C18:0), no gene assigned.
- H2O + Glycerophosphoglycerol ⇌ H+ + Glycerol-3-phosphate + Glycerol in the cytosol. Glycerophosphodiester phosphodiesterase (Glycerophosphoglycerol) (EC 3.1.4.46), encoded by 645463.3.peg.1324 or 645463.3.peg.1667.
- H2O + 2-hexadecanoyl-sn-glycerol 3-phosphate ⇌ 2 H+ + Glycerol-3-phosphate + Palmitate in the cytosol. Lysophospholipase L2 (2-acylglycerophosphotidate, n-C16:0) (EC 3.1.1.5), encoded by 645463.3.peg.1569.
- H2O + 2-tetradecanoyl-sn-glycerol 3-phosphate ⇌ 2 H+ + Glycerol-3-phosphate + Myristic acid in the cytosol. Lysophospholipase L2 (2-acylglycerophosphotidate, n-C14:0) (EC 3.1.1.5), encoded by 645463.3.peg.1569.
- H2O + 1,2-ditetradecanoyl-sn-glycerol 3-phosphate ⇌ H+ + Myristic acid + 2-tetradecanoyl-sn-glycerol 3-phosphate in the cytosol. Phospholipase A1 (phosphatidate, n-C14:0) (periplasm) (EC 3.1.1.32), no gene assigned.
- 12 NADPH + Acetyl-CoA + 17 H+ + 6 Malonyl-CoA ⇌ 5 H2O + 12 NADP + 7 CoA + 6 CO2 + Myristic acid in the cytosol. b-ketoacyl synthetase (n-C14:0), no gene assigned.
- H2O + 1,2-dihexadecanoyl-sn-glycerol 3-phosphate ⇌ H+ + Palmitate + 2-hexadecanoyl-sn-glycerol 3-phosphate in the cytosol. Phospholipase A1 (phosphatidate, n-C16:0) (periplasm) (EC 3.1.1.32), no gene assigned.
- 14 NADPH + Acetyl-CoA + 20 H+ + 7 Malonyl-CoA ⇌ 6 H2O + 14 NADP + 8 CoA + 7 CO2 + Palmitate in the cytosol. b-ketoacyl synthetase (palmitate, n-C16:0), no gene assigned.
- 3 Phosphate + 3 H+ + Guanosine → 3 H2O + GTP in the cytosol. Nucleoside triphosphatase, no gene assigned.
- NADP + S-Dihydroorotate ⇌ NADPH + H+ + Orotate in the cytosol. (S)-dihydroorotate:NADP+ oxidoreductase (EC 1.3.1.15), no gene assigned.
- NADH + H+ + 2-C-methyl-D-erythritol2-4-cyclodiphosphate → H2O + NAD + 1-Hydroxy-2-methyl-2-butenyl 4-diphosphate in the cytosol. 2C-methyl-D-erythritol 2,4 cyclodiphosphate dehydratase, no gene assigned.
- H2O + UDP-N-acetylglucosamine ⇌ 2 H+ + UMP + N-Acetyl-D-glucosamine1-phosphate in the cytosol. UDP-N-acetyl-D-glucosamine pyrophosphohydrolase (periplasm) (EC 3.6.1.45), no gene assigned.
- H2O + 1,2-dihexadecanoyl-sn-glycerol 3-phosphate ⇌ Phosphate + H+ + 1,2-Diacyl-sn-glycerol dihexadecanoyl in the cytosol. Phosphatidate phosphatase (n-C16:0) (EC 3.1.3.4), no gene assigned.
- UDP-glucose + 1,2-Diacyl-sn-glycerol dihexadecanoyl ⇌ UDP + Monoglucosyl-1,2 dipalmitoylglycerol in the cytosol. palmitoyl-UDP-glucosyltransferase (monoglucosyl), encoded by 645463.3.peg.2774.
- UDP-glucose + Monoglucosyl-1,2 dipalmitoylglycerol ⇌ UDP + Diglucosyl-1,2 dipalmitoylglycerol in the cytosol. palmitoyl-UDP-glucosyltransferase (diglucosyl), encoded by 645463.3.peg.2774.
- H2O + 1,2-ditetradecanoyl-sn-glycerol 3-phosphate ⇌ Phosphate + H+ + 1,2-Diacyl-sn-glycerol ditetradecanoyl in the cytosol. Phosphatidate phosphatase (n-C14:0) (EC 3.1.3.4), no gene assigned.
- UDP-glucose + 1,2-Diacyl-sn-glycerol ditetradecanoyl ⇌ UDP + Monoglucosyl-1,2 dimyristoylglycerol in the cytosol. myristoyl-UDP-glucosyltransferase (monoglucosyl), encoded by 645463.3.peg.2774.
- UDP-glucose + Monoglucosyl-1,2 dimyristoylglycerol ⇌ UDP + Diglucosyl-1,2 dimyristoylglycerol in the cytosol. myristoyl-UDP-glucosyltransferase (diglucosyl), encoded by 645463.3.peg.2774.
- H2O + 20 ATP + 0.457 L-Lysyl-tRNA + 0.264 L-Alanyl-tRNA + 0.455 L-Leucyl-tRNA + 0.16 L-Arginyl-tRNA + 0.12 Gln-tRNA(Gln) + 0.314 Glycyl-tRNA(Gly) + 0.135 L-Methionyl-tRNA + 0.331 L-Seryl-tRNA(Ser) + 0.328 L-Valyl-tRNA(Val) + 0.137 L-Prolyl-tRNA(Pro) + 0.208 L-Tyrosyl-tRNA(Tyr) + 0.286 L-Aspartyl-tRNA(Asp) + 0.068 L-Histidyl-tRNA(His) + 0.248 L-Threonyl-tRNA(Thr) + 0.062 L-Cysteinyl-tRNA(Cys) + 0.498 L-Isoleucyl-tRNA(Ile) + 0.322 Asn-tRNA(Asn) + 0.219 L-Phenylalanyl-tRNA(Phe) + 0.032 L-Tryptophanyl-tRNA(Trp) + 0.367 Glu-tRNA(Gln) → 20 ADP + 20 Phosphate + Protein biosynthesis in the cytosol. Protein biosynthesis, no gene assigned.
- H2O + gly-pro-L → Glycine + L-Proline in the cytosol. methionyl aminopeptidase, encoded by 645463.3.peg.1598 or 645463.3.peg.103 or 645463.3.peg.1218 or 645463.3.peg.2536 or 645463.3.peg.2656 or 645463.3.peg.2384.
- Phosphate + Glycine + H+ + trdrd ⇌ H2O + NH3 + Acetylphosphate + trdox in the cytosol. Glycine reductase (EC 1.21.4.2), encoded by 645463.3.peg.2389.
- H2O + gly-asn-L → Glycine + L-Asparagine in the cytosol. methionyl aminopeptidase, encoded by 645463.3.peg.1598 or 645463.3.peg.103 or 645463.3.peg.1218 or 645463.3.peg.2536 or 645463.3.peg.2656 or 645463.3.peg.2384.
- H2O + Gly-Cys → Glycine + L-Cysteine in the cytosol. Gly-Cys aminopeptidase (EC 3.4.11.2), encoded by 645463.3.peg.1218 or 645463.3.peg.2536 or 645463.3.peg.2656 or 645463.3.peg.2384.
- H2O + Gly-Phe → Glycine + L-Phenylalanine in the cytosol. Gly-Phe aminopeptidase (EC 3.4.11.2), encoded by 645463.3.peg.1218 or 645463.3.peg.2536 or 645463.3.peg.2656 or 645463.3.peg.2384.
- H2O + L-ala-L-his → L-Alanine + L-Histidine in the cytosol. aminopeptidase (ala-his), encoded by 645463.3.peg.1218 or 645463.3.peg.2536 or 645463.3.peg.2656 or 645463.3.peg.2384.
- H2O + gly-L-met → Glycine + L-Methionine in the cytosol. aminopeptidase (gly-met), encoded by 645463.3.peg.1218 or 645463.3.peg.2536 or 645463.3.peg.2656 or 645463.3.peg.2384.
- 2 H2O + ATP + 10-Formyltetrahydrofolate ⇌ O2 + ADP + Phosphate + H+ + 5-Methyltetrahydrofolate in the cytosol. 5-formyltetrahydrofolate cyclo-ligase, no gene assigned.
- 2 H2O + L-ala-gly → Glycine + L-Alanine + 5 H+ in the cytosol. aminopeptidase (ala-gly), encoded by 645463.3.peg.1218 or 645463.3.peg.2536 or 645463.3.peg.2656 or 645463.3.peg.2384.
- CDPglycerol + N-Acetyl-beta-D-mannosaminyl-1,4-N-acetyl-D- glucosaminyldiphosphoundecaprenol → CMP + Teichoic acid in the cytosol. Teichoic acid biosynthesis, no gene assigned.
- CO2 + Acetyl-CoA + H+ + Reducedferredoxin ⇌ CoA + Pyruvate + Oxidizedferredoxin in the cytosol. pyruvate ferredoxin oxidoreductase (EC 1.2.7.1), encoded by 645463.3.peg.2729.
- 0.005 ATP + 0.005 NAD + 0.005 NADH + 0.005 NADPH + 0.005 NADP + 0.005 ADP + 0.5 Phosphate + 0.0005 CoA + 0.005 PPi + 0.0005 FAD + 0.005 Acetyl-CoA + 0.005 Mn2+ + 0.005 GDP + 0.005 GTP + 0.005 Ca2+ + 0.005 Cl- + 0.005 BIOT + 0.005 Nicotinamide + 0.005 Co2+ + 0.005 K+ + 0.005 Riboflavin + 0.005 Mg + 0.005 Pyridoxol + 0.005 Thiamin + 0.005 Folate + 0.005 ABEE + 0.005 PAN + 0.005 Na+ + 0.005 Fe2+ → Cofactor Pool in the cytosol. Cofactor Pool, no gene assigned.
- 7 H2O + ATP + 7 NAD + 8 CoA + 6 FAD + hexadecenoate → 7 NADH + PPi + AMP + 8 Acetyl-CoA + 2 H+ + 6 FADH2 in the cytosol. Fatty acid oxidation (n-C16:1), no gene assigned.
- 13 NADPH + Acetyl-CoA + 19 H+ + 7 Malonyl-CoA ⇌ 6 H2O + 13 NADP + 8 CoA + 7 CO2 + hexadecenoate in the cytosol. b-ketoacyl synthetase (n-C16:1), no gene assigned.

Genes: 645463.3.peg.1324, 645463.3.peg.1667, 645463.3.peg.1805, 645463.3.peg.2586, 645463.3.peg.971, 645463.3.peg.2729, 645463.3.peg.1245, 645463.3.peg.319, 645463.3.peg.2774, 645463.3.peg.1569, 645463.3.peg.3063, 645463.3.peg.3339, 645463.3.peg.2187, 645463.3.peg.1077, 645463.3.peg.125, 645463.3.peg.2389, 645463.3.peg.2376, 645463.3.peg.2699, 645463.3.peg.1598, 645463.3.peg.103, 645463.3.peg.1218, 645463.3.peg.2536, 645463.3.peg.2656, 645463.3.peg.2384